A KEGG organism pathway
Organism: Eutypa lata (Eukaryotes > Fungi > Ascomycetes > Sordariomycetes)
Derived from the reference map by orthology, which does not show that the pathway is active here.
Only part of this genome's gene assignments is listed here. (part 5 of 10)

[Reaction sequence 72]
(9) FMN <=> FAD. ATP + FMN <=> Diphosphate + FAD (R00161, EC 2.7.7.2). Catalysed by FAD synthetase: UCREL1_11586.

[Reaction sequence 73 (genes listed for only part of it)]
(1) L-Tryptophan <=> L-Formylkynurenine. L-Tryptophan + Oxygen <=> L-Formylkynurenine (R00678, EC 1.13.11.52). Catalysed by indoleamine 2,3-dioxygenase: UCREL1_5860, UCREL1_7574, UCREL1_7759.
(2) L-Formylkynurenine <=> L-Kynurenine. L-Formylkynurenine + H2O <=> Formate + L-Kynurenine (R01959, EC 3.5.1.9). Catalysed by kynurenine formamidase: UCREL1_4377, UCREL1_7174.
(3) L-Kynurenine <=> 3-Hydroxy-L-kynurenine. Reaction R01960.
(4) 3-Hydroxy-L-kynurenine <=> 3-Hydroxyanthranilate. 3-Hydroxy-L-kynurenine + H2O <=> 3-Hydroxyanthranilate + L-Alanine (R02668, EC 3.7.1.3). Catalysed by kynureninase: UCREL1_7173.
(5) 3-Hydroxyanthranilate <=> 2-Amino-3-carboxymuconate semialdehyde. 3-Hydroxyanthranilate + Oxygen <=> 2-Amino-3-carboxymuconate semialdehyde (R02665, EC 1.13.11.6). Catalysed by 3-hydroxyanthranilate 3,4-dioxygenase: UCREL1_610.
(6) 2-Amino-3-carboxymuconate semialdehyde <=> Quinolinate. Quinolinate + H2O <=> 2-Amino-3-carboxymuconate semialdehyde (R04293). Non-enzymatic.
(7) Quinolinate <=> Nicotinate D-ribonucleotide. Nicotinate D-ribonucleotide + Diphosphate + CO2 <=> Quinolinate + 5-Phospho-alpha-D-ribose 1-diphosphate (R03348, EC 2.4.2.19). Catalysed by nicotinate-nucleotide pyrophosphorylase (carboxylating): UCREL1_5859.
(8) Nicotinate D-ribonucleotide <=> Deamino-NAD+. ATP + Nicotinate D-ribonucleotide <=> Diphosphate + Deamino-NAD+ (R03005, EC 2.7.7.1, 2.7.7.18). Catalysed by nicotinamide mononucleotide adenylyltransferase: UCREL1_5140; nicotinamide-nucleotide adenylyltransferase: UCREL1_521.
(9) Deamino-NAD+ <=> NAD+. ATP + Deamino-NAD+ + L-Glutamine + H2O <=> AMP + Diphosphate + NAD+ + L-Glutamate (R00257, EC 6.3.5.1). Catalysed by NAD+ synthase (glutamine-hydrolysing): UCREL1_10374.

[Reaction sequence 74 (genes listed for only part of it)]
(1) Xanthine <=> Urate. Reaction R02103 (UCREL1_7929), as in step 7 of reaction sequence 70. Alternatively: Reaction R02107 (UCREL1_7929), as in step 7 of reaction sequence 70.
(2) Urate <=> 5-Hydroxyisourate. Urate + Oxygen + H2O <=> 5-Hydroxyisourate + Hydrogen peroxide (R02106, EC 1.7.3.3). Catalysed by urate oxidase: UCREL1_184.
(3) 5-Hydroxyisourate <=> 5-Hydroxy-2-oxo-4-ureido-2,5-dihydro-1H-imidazole-5-carboxylate. 5-Hydroxyisourate + H2O <=> 5-Hydroxy-2-oxo-4-ureido-2,5-dihydro-1H-imidazole-5-carboxylate (R06601, EC 3.5.2.17). Catalysed by 5-hydroxyisourate hydrolase: UCREL1_7944.
(4) 5-Hydroxy-2-oxo-4-ureido-2,5-dihydro-1H-imidazole-5-carboxylate <=> (S)-Allantoin. Reaction R06604.
(5) (S)-Allantoin <=> Allantoate. (S)-Allantoin + H2O <=> Allantoate (R02425, EC 3.5.2.5). Catalysed by allantoinase: UCREL1_1605.
(6) Allantoate <=> Urea. Allantoate + H2O <=> (S)-Ureidoglycolate + Urea (R02422, EC 3.5.3.4). Catalysed by allantoicase: UCREL1_275.

[Reaction sequence 75 (genes listed for only part of it)]
(1) L-Glutamyl-tRNA(Glu) <=> (S)-4-Amino-5-oxopentanoate. Reaction R04109.
(2) (S)-4-Amino-5-oxopentanoate <=> 5-Aminolevulinate. Reaction R02272 (UCREL1_10375), as in step 3 of reaction sequence 68.
(3) 5-Aminolevulinate <=> Porphobilinogen. Reaction R00036 (UCREL1_11288), as in step 4 of reaction sequence 68.
(4) Porphobilinogen <=> Hydroxymethylbilane. Reaction R00084 (UCREL1_3580, UCREL1_3893), as in step 5 of reaction sequence 68.
(5) Hydroxymethylbilane <=> Uroporphyrinogen III. Reaction R03165.
(6) Uroporphyrinogen III <=> Precorrin 2. 2 S-Adenosyl-L-methionine + Uroporphyrinogen III <=> 2 S-Adenosyl-L-homocysteine + Precorrin 2 (R03194, EC 2.1.1.107). Catalysed by uroporphyrin-III C-methyltransferase: UCREL1_10340.
(7) Precorrin 2 <=> Sirohydrochlorin. Precorrin 2 + NAD+ <=> Sirohydrochlorin + NADH + H+ (R03947, EC 1.3.1.76). Catalysed by precorrin-2 dehydrogenase / sirohydrochlorin ferrochelatase: UCREL1_7146.
(8) Sirohydrochlorin <=> Siroheme. Siroheme + 2 H+ <=> Fe2+ + Sirohydrochlorin (R02864, EC 4.99.1.4). Catalysed by precorrin-2 dehydrogenase / sirohydrochlorin ferrochelatase: UCREL1_7146.

[Reaction sequence 76 (genes listed for only part of it)]
(1) L-Glutamyl-tRNA(Glu) <=> (S)-4-Amino-5-oxopentanoate. Reaction R04109.
(2) (S)-4-Amino-5-oxopentanoate <=> 5-Aminolevulinate. Reaction R02272 (UCREL1_10375), as in step 3 of reaction sequence 68.
(3) 5-Aminolevulinate <=> Porphobilinogen. Reaction R00036 (UCREL1_11288), as in step 4 of reaction sequence 68.
(4) Porphobilinogen <=> Hydroxymethylbilane. Reaction R00084 (UCREL1_3580, UCREL1_3893), as in step 5 of reaction sequence 68.
(5) Hydroxymethylbilane <=> Uroporphyrinogen III. Reaction R03165.
(6) Uroporphyrinogen III <=> Coproporphyrinogen III. Reaction R03197 (UCREL1_11598), as in step 7 of reaction sequence 68.
(7) Coproporphyrinogen III <=> Coproporphyrin III. Coproporphyrinogen III + 3 Oxygen <=> Coproporphyrin III + 3 Hydrogen peroxide (R04178, EC 1.3.3.15). Catalysed by protoporphyrinogen/coproporphyrinogen III oxidase: UCREL1_2975.
(8) Coproporphyrin III <=> Fe-coproporphyrin III. Fe-coproporphyrin III + 2 H+ <=> Coproporphyrin III + Fe2+ (R11329, EC 4.99.1.9). Catalysed by protoporphyrin/coproporphyrin ferrochelatase: UCREL1_9613.
(9) Fe-coproporphyrin III <=> Heme. Reaction R11522.

[Reaction sequence 77 (genes listed for only part of it)]
(1) D-Glucose 1-phosphate <=> UDP-glucose. Reaction R00289 (UCREL1_1441), as in step 3 of reaction sequence 48.
(2) UDP-glucose <=> UDP-glucuronate. UDP-glucose + H2O + 2 NAD+ <=> UDP-glucuronate + 2 NADH + 2 H+ (R00286, EC 1.1.1.22). Catalysed by UDPglucose 6-dehydrogenase: UCREL1_10503, UCREL1_8811.
(3) UDP-glucuronate <=> beta-D-Glucuronoside. Reaction R01383.
(4) beta-D-Glucuronoside <=> D-Glucuronate. Reaction R01478.
(5) D-Glucuronate <=> L-Gulonate. L-Gulonate + NADP+ <=> D-Glucuronate + NADPH + H+ (R01481, EC 1.1.1.2). Catalysed by alcohol dehydrogenase (NADP+): UCREL1_10379, UCREL1_1649, UCREL1_2268, UCREL1_3804, UCREL1_4311, UCREL1_5217, UCREL1_5505, UCREL1_9851.
(6) L-Gulonate <=> L-Gulono-1,4-lactone. L-Gulono-1,4-lactone + H2O <=> L-Gulonate (R02933, EC 3.1.1.17). Catalysed by gluconolactonase: UCREL1_1344.
(7) L-Gulono-1,4-lactone => Ascorbate. L-Gulono-1,4-lactone + Oxygen <=> L-xylo-Hexulonolactone + Hydrogen peroxide (R03184, EC 1.1.3.8). Catalysed by L-gulonolactone oxidase: UCREL1_857. Then: Ascorbate <=> L-xylo-Hexulonolactone (R00647). Non-enzymatic. Alternatively: L-Gulono-1,4-lactone + Oxygen <=> Ascorbate + Hydrogen peroxide (R10053, EC 1.1.3.8). Catalysed by L-gulonolactone oxidase: UCREL1_857.

[Reaction sequence 78]
(1) L-Valine <=> 3-Methyl-2-oxobutanoic acid. Reaction R01214 (UCREL1_1876, UCREL1_5265, UCREL1_6992, UCREL1_8898), as in step 5 of reaction sequence 4.
(2) 3-Methyl-2-oxobutanoic acid <=> 2-Dehydropantoate. 5,10-Methylenetetrahydrofolate + 3-Methyl-2-oxobutanoic acid + H2O <=> Tetrahydrofolate + 2-Dehydropantoate (R01226, EC 2.1.2.11). Catalysed by 3-methyl-2-oxobutanoate hydroxymethyltransferase: UCREL1_6644.
(3) 2-Dehydropantoate <=> (R)-Pantoate. (R)-Pantoate + NADP+ <=> 2-Dehydropantoate + NADPH + H+ (R02472, EC 1.1.1.169). Catalysed by 2-dehydropantoate 2-reductase: UCREL1_9453.
(4) New starting compound: L-Aspartate <=> beta-Alanine. L-Aspartate <=> beta-Alanine + CO2 (R00489, EC 4.1.1.15). Catalysed by glutamate decarboxylase: UCREL1_5169, UCREL1_633, UCREL1_7642.
(5) (R)-Pantoate + beta-Alanine <=> Pantothenate. ATP + (R)-Pantoate + beta-Alanine <=> AMP + Diphosphate + Pantothenate (R02473, EC 6.3.2.1). Catalysed by pantoate--beta-alanine ligase: UCREL1_9341.

[Reaction sequence 79]
(1) 3-Methyl-2-oxobutanoic acid <=> 2-Dehydropantoate. Reaction R01226 (UCREL1_6644), as in step 2 of reaction sequence 78.
(2) 2-Dehydropantoate <=> (R)-Pantoate. Reaction R02472 (UCREL1_9453), as in step 3 of reaction sequence 78.
(3) New starting compound: Spermine <=> 3-Aminopropanal. Spermine + Oxygen + H2O <=> Spermidine + 3-Aminopropanal + Hydrogen peroxide (R09076, EC 1.5.3.16). Catalysed by polyamine oxidase: UCREL1_2158.
(4) 3-Aminopropanal <=> beta-Alanine. 3-Aminopropanal + NAD+ + H2O <=> beta-Alanine + NADH + H+ (R00904, EC 1.2.1.3). Catalysed by aldehyde dehydrogenase (NAD+): UCREL1_10039, UCREL1_10809, UCREL1_1222, UCREL1_1407, UCREL1_1700, UCREL1_4526, UCREL1_4791, UCREL1_8113.
(5) (R)-Pantoate + beta-Alanine <=> Pantothenate. Reaction R02473 (UCREL1_9341), as in step 5 of reaction sequence 78.

[Reaction sequence 80 (genes listed for only part of it)]
(1) Glycine + NAD+ <=> ADP-5-ethyl-4-methylthiazole-2-carboxylate. NAD+ + Glycine + [Protein]-L-cysteine <=> ADP-5-ethyl-4-methylthiazole-2-carboxylate + Nicotinamide + [Protein]-dehydroalanine + 3 H2O (R10685, EC 2.4.2.60). Catalysed by cysteine-dependent adenosine diphosphate thiazole synthase: UCREL1_6105.
(2) ADP-5-ethyl-4-methylthiazole-2-carboxylate <=> 2-(2-Carboxy-4-methylthiazol-5-yl)ethyl phosphate. Reaction R10711.
(3) New starting compound: Pyridoxal phosphate <=> 4-Amino-2-methyl-5-(phosphooxymethyl)pyrimidine. Pyridoxal phosphate + L-Histidine <=> 4-Amino-2-methyl-5-(phosphooxymethyl)pyrimidine (R10686). Catalysed by pyrimidine precursor biosynthesis enzyme: UCREL1_1445.
(4) 4-Amino-2-methyl-5-(phosphooxymethyl)pyrimidine <=> 4-Amino-5-hydroxymethyl-2-methylpyrimidine diphosphate. ATP + 4-Amino-2-methyl-5-(phosphooxymethyl)pyrimidine <=> ADP + 4-Amino-5-hydroxymethyl-2-methylpyrimidine diphosphate (R04509, EC 2.7.4.7). Catalysed by hydroxymethylpyrimidine/phosphomethylpyrimidine kinase / thiaminase: UCREL1_179.
(5) 4-Amino-5-hydroxymethyl-2-methylpyrimidine diphosphate + 2-(2-Carboxy-4-methylthiazol-5-yl)ethyl phosphate <=> Thiamin monophosphate. 4-Amino-5-hydroxymethyl-2-methylpyrimidine diphosphate + 2-(2-Carboxy-4-methylthiazol-5-yl)ethyl phosphate <=> Thiamin monophosphate + Diphosphate + CO2 (R10712, EC 2.5.1.3). Catalysed by thiamine-phosphate diphosphorylase / hydroxyethylthiazole kinase: UCREL1_11567.
(6) Thiamin monophosphate <=> Thiamine. Thiamin monophosphate + H2O <=> Thiamine + Orthophosphate (R02135, EC 3.1.3.1, 3.1.3.100, 3.1.3.2). Catalysed by alkaline phosphatase: UCREL1_2156, UCREL1_6196, UCREL1_9883; acid phosphatase: UCREL1_1577, UCREL1_330, UCREL1_3511, UCREL1_5680; low molecular weight phosphotyrosine protein phosphatase: UCREL1_728; thiamine phosphate phosphatase / amino-HMP aminohydrolase: UCREL1_3338.
(7) Thiamine <=> Thiamin diphosphate. Reaction R00619.

[Reaction sequence 81 (genes listed for only part of it)]
(1) L-Glutamate <=> N-Acetyl-L-glutamate. Acetyl-CoA + L-Glutamate <=> CoA + N-Acetyl-L-glutamate (R00259, EC 2.3.1.1). Catalysed by amino-acid N-acetyltransferase: UCREL1_9880; glutamate N-acetyltransferase / amino-acid N-acetyltransferase: UCREL1_8696.
(2) N-Acetyl-L-glutamate <=> N-Acetyl-L-glutamate 5-phosphate. Reaction R02649.
(3) N-Acetyl-L-glutamate 5-phosphate <=> N-Acetyl-L-glutamate 5-semialdehyde. Reaction R03443.
(4) N-Acetyl-L-glutamate 5-semialdehyde <=> N-Acetylornithine. N-Acetylornithine + 2-Oxoglutarate <=> N-Acetyl-L-glutamate 5-semialdehyde + L-Glutamate (R02283, EC 2.6.1.11). Catalysed by acetylornithine aminotransferase: UCREL1_8071.
(5) N-Acetylornithine <=> L-Ornithine. N-Acetylornithine + H2O <=> Acetate + L-Ornithine (R00669, EC 3.5.1.16). Catalysed by acetylornithine deacetylase: UCREL1_2578, UCREL1_2869. Alternatively: N-Acetylornithine + L-Glutamate <=> L-Ornithine + N-Acetyl-L-glutamate (R02282, EC 2.3.1.35). Catalysed by glutamate N-acetyltransferase / amino-acid N-acetyltransferase: UCREL1_8696.

[Reaction sequence 82 (genes listed for only part of it)]
(1) L-Tyrosine <=> 3-(4-Hydroxyphenyl)pyruvate. Reaction R00734 (UCREL1_6055, UCREL1_11541, UCREL1_4128, UCREL1_3343), as in step 3 of reaction sequence 44.
(2) 3-(4-Hydroxyphenyl)pyruvate <=> Homogentisate. 3-(4-Hydroxyphenyl)pyruvate + Oxygen <=> Homogentisate + CO2 (R02521, EC 1.13.11.27). Catalysed by 4-hydroxyphenylpyruvate dioxygenase: UCREL1_9808.
(3) Homogentisate <=> 4-Maleylacetoacetate. Homogentisate + Oxygen <=> 4-Maleylacetoacetate (R02519, EC 1.13.11.5). Catalysed by homogentisate 1,2-dioxygenase: UCREL1_2812, UCREL1_7100, UCREL1_8075.
(4) 4-Maleylacetoacetate <=> 4-Fumarylacetoacetate. Reaction R03181.
(5) 4-Fumarylacetoacetate <=> Acetoacetate + Fumarate. Acetoacetate + Fumarate <=> 4-Fumarylacetoacetate + H2O (R01364, EC 3.7.1.2). Catalysed by fumarylacetoacetase: UCREL1_8126.

[Reaction sequence 83 (genes listed for only part of it)]
(1) Pantothenate <=> D-4'-Phosphopantothenate. ATP + Pantothenate <=> ADP + D-4'-Phosphopantothenate (R03018, EC 2.7.1.33). Catalysed by type II pantothenate kinase: UCREL1_8320.
(2) D-4'-Phosphopantothenate <=> (R)-4'-Phosphopantothenoyl-L-cysteine. ATP + D-4'-Phosphopantothenate + L-Cysteine <=> AMP + Diphosphate + (R)-4'-Phosphopantothenoyl-L-cysteine (R04230, EC 6.3.2.51). Catalysed by phosphopantothenate---cysteine ligase (ATP): UCREL1_8778.
(3) (R)-4'-Phosphopantothenoyl-L-cysteine <=> Pantetheine 4'-phosphate. (R)-4'-Phosphopantothenoyl-L-cysteine <=> Pantetheine 4'-phosphate + CO2 (R03269, EC 4.1.1.36). Catalysed by phosphopantothenoylcysteine decarboxylase: UCREL1_8740.
(4) Pantetheine 4'-phosphate <=> Dephospho-CoA. Reaction R03035.
(5) Dephospho-CoA <=> CoA. ATP + Dephospho-CoA <=> ADP + CoA (R00130, EC 2.7.1.24). Catalysed by dephospho-CoA kinase: UCREL1_2201.

[Reaction sequence 84 (genes listed for only part of it)]
(1) (6Z,9Z,12Z,15Z,18Z,21Z)-Tetracosahexaenoyl-CoA => (2E,6Z,9Z,12Z,15Z,18Z,21Z)-Tetracosaheptaenoyl-CoA. (6Z,9Z,12Z,15Z,18Z,21Z)-Tetracosahexaenoyl-CoA + Oxygen <=> (2E,6Z,9Z,12Z,15Z,18Z,21Z)-Tetracosaheptaenoyl-CoA + Hydrogen peroxide (R07934, EC 1.3.3.6). Catalysed by acyl-CoA oxidase: UCREL1_10025, UCREL1_4033.
(2) (2E,6Z,9Z,12Z,15Z,18Z,21Z)-Tetracosaheptaenoyl-CoA => (3R,6Z,9Z,12Z,15Z,18Z,21Z)-3-Hydroxytetracosahexaenoyl-CoA. Reaction R07935.
(3) (3R,6Z,9Z,12Z,15Z,18Z,21Z)-3-Hydroxytetracosahexaenoyl-CoA => (6Z,9Z,12Z,15Z,18Z,21Z)-3-Oxotetracosahexaenoyl-CoA. Reaction R07936.
(4) (6Z,9Z,12Z,15Z,18Z,21Z)-3-Oxotetracosahexaenoyl-CoA => (4Z,7Z,10Z,13Z,16Z,19Z)-Docosahexaenoyl-CoA. (4Z,7Z,10Z,13Z,16Z,19Z)-Docosahexaenoyl-CoA + Acetyl-CoA <=> CoA + (6Z,9Z,12Z,15Z,18Z,21Z)-3-Oxotetracosahexaenoyl-CoA (R07937, EC 2.3.1.16, 2.3.1.176). Catalysed by acetyl-CoA acyltransferase 1: UCREL1_10554, UCREL1_2946, UCREL1_908; sterol carrier protein 2: UCREL1_7466.
(5) New starting compound: (6Z,9Z,12Z,15Z,18Z)-Tetracosapentaenoyl-CoA => (2E,6Z,9Z,12Z,15Z,18Z)-Tetracosahexaenoyl-CoA. (6Z,9Z,12Z,15Z,18Z)-Tetracosapentaenoyl-CoA + Oxygen <=> (2E,6Z,9Z,12Z,15Z,18Z)-Tetracosahexaenoyl-CoA + Hydrogen peroxide (R07950, EC 1.3.3.6). Catalysed by acyl-CoA oxidase: UCREL1_10025, UCREL1_4033.
(6) (2E,6Z,9Z,12Z,15Z,18Z)-Tetracosahexaenoyl-CoA => (3R,6Z,9Z,12Z,15Z,18Z)-3-Hydroxytetracosapentaenoyl-CoA. Reaction R07951.
(7) (3R,6Z,9Z,12Z,15Z,18Z)-3-Hydroxytetracosapentaenoyl-CoA => (6Z,9Z,12Z,15Z,18Z)-3-Oxotetracosapentaenoyl-CoA. Reaction R07952.
(8) (6Z,9Z,12Z,15Z,18Z)-3-Oxotetracosapentaenoyl-CoA => (4Z,7Z,10Z,13Z,16Z)-Docosapentaenoyl-CoA. (4Z,7Z,10Z,13Z,16Z)-Docosapentaenoyl-CoA + Acetyl-CoA <=> CoA + (6Z,9Z,12Z,15Z,18Z)-3-Oxotetracosapentaenoyl-CoA (R07953, EC 2.3.1.16, 2.3.1.176). Catalysed by acetyl-CoA acyltransferase 1: UCREL1_10554, UCREL1_2946, UCREL1_908; sterol carrier protein 2: UCREL1_7466.

[Reaction sequence 85 (genes listed for only part of it)]
(1) GMP <=> Guanosine. GMP + H2O <=> Guanosine + Orthophosphate (R01227, EC 3.1.3.5). Catalysed by 5'/3'-nucleotidase: UCREL1_9925.
(2) Guanosine <=> Guanine. Reaction R02147.
(3) Guanine <=> Xanthine. Guanine + H2O <=> Xanthine + Ammonia (R01676, EC 3.5.4.3). Catalysed by guanine deaminase: UCREL1_1808.
(4) Xanthine <=> Urate. Reaction R02103 (UCREL1_7929), as in step 7 of reaction sequence 70. Alternatively: Reaction R02107 (UCREL1_7929), as in step 7 of reaction sequence 70.

[Reaction sequence 86 (genes listed for only part of it)]
(1) D-Fructose 6-phosphate <=> D-Mannose 6-phosphate. D-Mannose 6-phosphate <=> D-Fructose 6-phosphate (R00772, EC 5.3.1.8). Catalysed by mannose-6-phosphate isomerase: UCREL1_3806, UCREL1_9001.
(2) D-Mannose 6-phosphate <=> D-Mannose 1-phosphate. Reaction R01818 (UCREL1_5725), as in step 2 of reaction sequence 55.
(3) D-Mannose 1-phosphate <=> GDP-mannose. Reaction R00885 (UCREL1_8118), as in step 3 of reaction sequence 55.
(4) GDP-mannose <=> GDP-4-dehydro-6-deoxy-D-mannose. GDP-mannose <=> GDP-4-dehydro-6-deoxy-D-mannose + H2O (R00888, EC 4.2.1.47). Catalysed by GDPmannose 4,6-dehydratase: UCREL1_7381.
(5) GDP-4-dehydro-6-deoxy-D-mannose <=> GDP-4-amino-4,6-dideoxy-alpha-D-mannose. Reaction R10460.

[Reaction sequence 87 (genes listed for only part of it)]
(1) 1-Phosphatidyl-D-myo-inositol <=> 1-Phosphatidyl-1D-myo-inositol 4-phosphate. ATP + 1-Phosphatidyl-D-myo-inositol <=> ADP + 1-Phosphatidyl-1D-myo-inositol 4-phosphate (R03361, EC 2.7.1.67). Catalysed by phosphatidylinositol 4-kinase A: UCREL1_5356; phosphatidylinositol 4-kinase type 2: UCREL1_3322; phosphatidylinositol 4-kinase B: UCREL1_8230.
(2) 1-Phosphatidyl-1D-myo-inositol 4-phosphate <=> 1-Phosphatidyl-D-myo-inositol 4,5-bisphosphate. ATP + 1-Phosphatidyl-1D-myo-inositol 4-phosphate <=> ADP + 1-Phosphatidyl-D-myo-inositol 4,5-bisphosphate (R03469, EC 2.7.1.68). Catalysed by 1-phosphatidylinositol-4-phosphate 5-kinase: UCREL1_9125.
(3) 1-Phosphatidyl-D-myo-inositol 4,5-bisphosphate <=> D-myo-Inositol 1,4,5-trisphosphate. 1-Phosphatidyl-D-myo-inositol 4,5-bisphosphate + H2O <=> D-myo-Inositol 1,4,5-trisphosphate + 1,2-Diacyl-sn-glycerol (R03435, EC 3.1.4.11). Catalysed by phosphatidylinositol phospholipase C, delta: UCREL1_8660.
(4) D-myo-Inositol 1,4,5-trisphosphate <=> 1D-myo-Inositol 1,3,4,5-tetrakisphosphate. Reaction R03433.

[Reaction sequence 88 (genes listed for only part of it)]
(1) D-Galacturonate <=> L-Galactonate. L-Galactonate + NADP+ <=> D-Galacturonate + NADPH + H+ (R07676, EC 1.1.1.365). Catalysed by D-galacturonate reductase: UCREL1_6384.
(2) L-Galactonate <=> 2-Dehydro-3-deoxy-L-galactonate. L-Galactonate <=> 2-Dehydro-3-deoxy-L-galactonate + H2O (R10532, EC 4.2.1.146). Catalysed by L-galactonate dehydratase: UCREL1_8211.
(3) 2-Dehydro-3-deoxy-L-galactonate <=> L-Glyceraldehyde. 2-Dehydro-3-deoxy-L-galactonate <=> Pyruvate + L-Glyceraldehyde (R10550, EC 4.1.2.54). Catalysed by L-threo-3-deoxy-hexylosonate aldolase: UCREL1_9196.
(4) L-Glyceraldehyde <=> Glycerol. Reaction R10563.

[Reaction sequence 89 (genes listed for only part of it)]
(1) Keratan sulfate <=> (Gal)2 (GlcNAc)2 (S)3. Reaction R07805.
(2) (Gal)2 (GlcNAc)2 (S)3 <=> (Gal)2 (GlcNAc)2 (S)2. Reaction R07806.
(3) (Gal)2 (GlcNAc)2 (S)2 <=> (Gal)1 (GlcNAc)2 (S)2. Reaction R07807.
(4) (Gal)1 (GlcNAc)2 (S)2 <=> (Gal)1 (GlcNAc)2 (S)1. G13073 + H2O <=> G13074 + Sulfate (R07808, EC 3.1.6.14). Catalysed by N-acetylglucosamine-6-sulfatase: UCREL1_10896, UCREL1_6012, UCREL1_711.
(5) (Gal)1 (GlcNAc)2 (S)1 <=> (Gal)1 (GlcNAc)1 (S)1. G13074 + H2O <=> G01391 + N-Acetyl-D-glucosamine (R07809, EC 3.2.1.52). Catalysed by hexosaminidase: UCREL1_10040, UCREL1_3031, UCREL1_4289.
- Alternative to steps 4-5: (Gal)1 (GlcNAc)2 (S)2 <=> (Gal)1 (GlcNAc)1 (S)1. G13073 + H2O <=> G01391 + N-Acetyl-D-glucosamine 6-sulfate (R07810, EC 3.2.1.52). Catalysed by hexosaminidase: UCREL1_10040, UCREL1_3031, UCREL1_4289.

[Reaction sequence 90 (genes listed for only part of it)]
(1) Betaine <=> N,N-Dimethylglycine. Reaction R13016.
(2) N,N-Dimethylglycine <=> Sarcosine. Reaction R01564 or R01565 or R13028.
(3) Sarcosine <=> Glycine. Sarcosine + H2O + Oxygen <=> Glycine + Formaldehyde + Hydrogen peroxide (R00610, EC 1.5.3.1). Catalysed by sarcosine oxidase / L-pipecolate oxidase: UCREL1_1042, UCREL1_11679, UCREL1_163, UCREL1_2030, UCREL1_3005, UCREL1_3497, UCREL1_5977, UCREL1_7667, UCREL1_9794.
(4) Glycine <=> L-Serine. Reaction R00945 (UCREL1_3090, UCREL1_7810), as in step 1 of reaction sequence 24.
(5) L-Serine <=> Pyruvate. L-Serine <=> Pyruvate + Ammonia (R00220, EC 4.3.1.17, 4.3.1.19). Catalysed by threonine dehydratase: UCREL1_11488; L-serine/L-threonine ammonia-lyase: UCREL1_4000.

[Reaction sequence 91 (genes listed for only part of it)]
(1) Putrescine <=> N-Acetylputrescine. Reaction R01156.
(2) N-Acetylputrescine <=> N4-Acetylaminobutanal. N-Acetylputrescine + H2O + Oxygen <=> N4-Acetylaminobutanal + Ammonia + Hydrogen peroxide (R04025, EC 1.4.3.4). Catalysed by monoamine oxidase: UCREL1_684.
(3) N4-Acetylaminobutanal <=> 4-Acetamidobutanoate. N4-Acetylaminobutanal + NAD+ + H2O <=> 4-Acetamidobutanoate + NADH + H+ (R05050, EC 1.2.1.3). Catalysed by aldehyde dehydrogenase (NAD+): UCREL1_10039, UCREL1_10809, UCREL1_1222, UCREL1_1407, UCREL1_1700, UCREL1_4526, UCREL1_4791, UCREL1_8113.
(4) 4-Acetamidobutanoate <=> 4-Aminobutanoate. Reaction R01987.

[Reaction sequence 92 (genes listed for only part of it)]
(1) L-Tyrosine <=> 3,4-Dihydroxy-L-phenylalanine. L-Tyrosine + Oxygen <=> 3,4-Dihydroxy-L-phenylalanine + H2O (R00731, EC 1.14.18.1). Catalysed by tyrosinase: UCREL1_10730, UCREL1_11048, UCREL1_11569, UCREL1_2086, UCREL1_4052, UCREL1_4692, UCREL1_4892, UCREL1_5309, UCREL1_6142, UCREL1_9156, UCREL1_9820.
(2) 3,4-Dihydroxy-L-phenylalanine <=> Dopamine. 3,4-Dihydroxy-L-phenylalanine <=> Dopamine + CO2 (R02080, EC 4.1.1.28). Catalysed by aromatic-L-amino-acid/L-tryptophan decarboxylase: UCREL1_10234.
(3) Dopamine <=> L-Noradrenaline. Reaction R02535.
(4) L-Noradrenaline <=> L-Adrenaline. Reaction R02533.

[Reaction sequence 93 (genes listed for only part of it)]
(1) Choline <=> Choline phosphate. ATP + Choline <=> ADP + Choline phosphate (R01021, EC 2.7.1.32). Catalysed by choline kinase: UCREL1_8789.
(2) Choline phosphate <=> CDP-choline. CTP + Choline phosphate <=> Diphosphate + CDP-choline (R01890, EC 2.7.7.15). Catalysed by choline-phosphate cytidylyltransferase: UCREL1_10681.
(3) CDP-choline <=> Phosphatidylcholine. Reaction R01321.

[Reaction sequence 94 (genes listed for only part of it)]
(1) UDP-glucose <=> UDP-4-dehydro-6-deoxy-D-glucose. Reaction R00293.
(2) UDP-4-dehydro-6-deoxy-D-glucose <=> UDP-4-keto-rhamnose (R08704, EC 1.1.1.-, 5.1.3.-). Catalysed by 3,5-epimerase/4-reductase: UCREL1_2336.
(3) UDP-4-keto-rhamnose <=> UDP-L-rhamnose. UDP-4-keto-rhamnose + NADPH + H+ <=> UDP-L-rhamnose + NADP+ (R08705, EC 1.1.1.-). Catalysed by 3,5-epimerase/4-reductase: UCREL1_2336.

[Further reactions]
- (25R)-3alpha,7alpha,12alpha-Trihydroxy-5beta-cholestan-26-oyl-CoA <=> (25S)-3alpha,7alpha,12alpha-Trihydroxy-5beta-cholestan-26-oyl-CoA (R08734, EC 5.1.99.4). Catalysed by alpha-methylacyl-CoA racemase: UCREL1_384.
- 3alpha,7alpha,12alpha-Trihydroxy-5beta-24-oxocholestanoyl-CoA <=> Choloyl-CoA. Propanoyl-CoA + Choloyl-CoA <=> CoA + 3alpha,7alpha,12alpha-Trihydroxy-5beta-24-oxocholestanoyl-CoA (R03719, EC 2.3.1.176). Catalysed by sterol carrier protein 2: UCREL1_7466.
- (25R)-3alpha,7alpha-Dihydroxy-5beta-cholestanoyl-CoA <=> (25S)-3alpha,7alpha-Dihydroxy-5beta-cholestanoyl-CoA (R08739, EC 5.1.99.4). Catalysed by alpha-methylacyl-CoA racemase: UCREL1_384.
- 3alpha,7alpha-Dihydroxy-5beta-24-oxocholestanoyl-CoA <=> Chenodeoxycholoyl-CoA. Propanoyl-CoA + Chenodeoxycholoyl-CoA <=> CoA + 3alpha,7alpha-Dihydroxy-5beta-24-oxocholestanoyl-CoA (R04811, EC 2.3.1.176). Catalysed by sterol carrier protein 2: UCREL1_7466.
- Cycloartenol <=> 24-Methylidenecycloartanol. Cycloartenol + S-Adenosyl-L-methionine <=> 24-Methylidenecycloartanol + S-Adenosyl-L-homocysteine (R07481, EC 2.1.1.41). Catalysed by sterol 24-C-methyltransferase: UCREL1_1004, UCREL1_1267, UCREL1_1354.
- Obtusifoliol <=> 4alpha-Methyl-5alpha-ergosta-8,14,24(28)-trien-3beta-ol. Obtusifoliol + 3 [Reduced NADPH---hemoprotein reductase] + 3 Oxygen <=> 4alpha-Methyl-5alpha-ergosta-8,14,24(28)-trien-3beta-ol + Formate + 3 [Oxidized NADPH---hemoprotein reductase] + 4 H2O (R05731, EC 1.14.14.154). Catalysed by sterol 14alpha-demethylase: UCREL1_2130, UCREL1_93.
- 4alpha-Methyl-5alpha-ergosta-8,14,24(28)-trien-3beta-ol <=> 4alpha-Methylfecosterol. 4alpha-Methyl-5alpha-ergosta-8,14,24(28)-trien-3beta-ol + NADPH + H+ <=> 4alpha-Methylfecosterol + NADP+ (R07483, EC 1.3.1.70). Catalysed by Delta14-sterol reductase: UCREL1_2551.
- Delta7-Avenasterol <=> 5-Dehydroavenasterol. Delta7-Avenasterol + 2 Ferrocytochrome b5 + Oxygen + 2 H+ <=> 5-Dehydroavenasterol + 2 Ferricytochrome b5 + 2 H2O (R07486, EC 1.14.19.20). Catalysed by Delta7-sterol 5-desaturase: UCREL1_10295.
- Isofucosterol <=> beta-Sitosterol. Isofucosterol + NADPH + H+ <=> beta-Sitosterol + NADP+ (R07488, EC 1.3.1.-). Catalysed by Delta24-sterol reductase: UCREL1_2151, UCREL1_5958.
- 24-Methylenecholesterol <=> Campesterol. 24-Methylenecholesterol + NADPH + H+ <=> Campesterol + NADP+ (R07493, EC 1.3.1.-). Catalysed by Delta24-sterol reductase: UCREL1_2151, UCREL1_5958.
- 3-Oxopropanoate <=> 3-Hydroxypropanoate. 3-Hydroxypropanoate + NADP+ <=> 3-Oxopropanoate + NADPH + H+ (R09289, EC 1.1.1.-). Catalysed by 3-hydroxy acid dehydrogenase / malonic semialdehyde reductase: UCREL1_10149, UCREL1_3696.
- (3S)-Citramalyl-CoA <=> Acetyl-CoA + Pyruvate (R00237, EC 4.1.3.25). Catalysed by (S)-citramalyl-CoA lyase: UCREL1_11232.
- OPC8-CoA <=> trans-2-Enoyl-OPC8-CoA. OPC8-CoA + FAD <=> trans-2-Enoyl-OPC8-CoA + FADH2 (R07888, EC 1.3.3.6). Catalysed by acyl-CoA oxidase: UCREL1_10025, UCREL1_4033.
- 3-Oxo-OPC8-CoA <=> OPC6-CoA. OPC6-CoA + Acetyl-CoA <=> CoA + 3-Oxo-OPC8-CoA (R07891, EC 2.3.1.16). Catalysed by acetyl-CoA acyltransferase 1: UCREL1_10554, UCREL1_2946, UCREL1_908.
- OPC6-CoA <=> trans-2-Enoyl-OPC6-CoA. OPC6-CoA + FAD <=> trans-2-Enoyl-OPC6-CoA + FADH2 (R07892, EC 1.3.3.6). Catalysed by acyl-CoA oxidase: UCREL1_10025, UCREL1_4033.
- 3-Oxo-OPC6-CoA <=> OPC4-CoA. OPC4-CoA + Acetyl-CoA <=> CoA + 3-Oxo-OPC6-CoA (R07895, EC 2.3.1.16). Catalysed by acetyl-CoA acyltransferase 1: UCREL1_10554, UCREL1_2946, UCREL1_908.
- OPC4-CoA <=> trans-2-Enoyl-OPC4-CoA. OPC4-CoA + FAD <=> trans-2-Enoyl-OPC4-CoA + FADH2 (R07896, EC 1.3.3.6). Catalysed by acyl-CoA oxidase: UCREL1_10025, UCREL1_4033.
- 3-Oxo-OPC4-CoA <=> (+)-7-Isojasmonic acid CoA. (+)-7-Isojasmonic acid CoA + Acetyl-CoA <=> CoA + 3-Oxo-OPC4-CoA (R07899, EC 2.3.1.16). Catalysed by acetyl-CoA acyltransferase 1: UCREL1_10554, UCREL1_2946, UCREL1_908.
- L-Phenylalanine <=> trans-Cinnamate. L-Phenylalanine <=> trans-Cinnamate + Ammonia (R00697, EC 4.3.1.24). Catalysed by phenylalanine ammonia-lyase: UCREL1_5223, UCREL1_6869.
- 4-Coumarate <=> p-Coumaroyl-CoA. ATP + 4-Coumarate + CoA <=> AMP + Diphosphate + p-Coumaroyl-CoA (R01616, EC 6.2.1.12). Catalysed by 4-coumarate--CoA ligase: UCREL1_11009, UCREL1_8491.
- Citrate <=> Acetyl-CoA. ATP + Citrate + CoA <=> ADP + Orthophosphate + Acetyl-CoA + Oxaloacetate (R00352, EC 2.3.3.8). Catalysed by ATP citrate (pro-S)-lyase: UCREL1_10601, UCREL1_10602.
- Norsolorinic acid <=> (1'S)-Averantin. (1'S)-Averantin + NADP+ <=> Norsolorinic acid + NADPH + H+ (R10309, EC 1.1.1.349). Catalysed by norsolorinic acid ketoreductase: UCREL1_771, UCREL1_8646.
- 2-Oxoglutarate <=> L-Glutamate. L-Glutamate + NADP+ + H2O <=> 2-Oxoglutarate + Ammonia + NADPH + H+ (R00248, EC 1.4.1.4). Catalysed by glutamate dehydrogenase (NADP+): UCREL1_219.
- trans-Anhydromevalonate 5-phosphate <=> Isopentenyl phosphate. trans-Anhydromevalonate 5-phosphate <=> Isopentenyl phosphate + CO2 (R12895, EC 4.1.1.126). Catalysed by flavin prenyltransferase: UCREL1_1237.
- Dolichyl phosphate D-mannose + [Protein]-L-serine <=> (Man)1 (Ser/Thr)1. Dolichyl phosphate D-mannose + [Protein]-L-serine <=> Dolichyl phosphate + G13027 (R07620, EC 2.4.1.109). Catalysed by dolichyl-phosphate-mannose-protein mannosyltransferase: UCREL1_1721, UCREL1_669, UCREL1_9804.
- 5-Oxopentanoate <=> Glutarate. 5-Oxopentanoate + NAD+ + H2O <=> Glutarate + NADH + H+ (R02401, EC 1.2.1.20). Catalysed by succinate-semialdehyde dehydrogenase / glutarate-semialdehyde dehydrogenase: UCREL1_3357, UCREL1_7477.

This pathway is Metabolic pathways - Eutypa lata.
KEGG pathway ela01100
